iECW_1372 (pascalaldo/bigg_models_data): Lysine metabolism
Organism: an organism or community that the file does not name
3 reactions and 3 genes.
The model file names no subsystems; reactions are grouped by the subsystem or pathway that their identifiers have in BiGG, VMH, KEGG or MetaCyc, so a group may be only a fragment of its pathway.

1. Piperideine dehydrogenase, EC 1.5.1
   2 H2O + NAD+ + Piperideine → 5-Aminopentanoate + H+ + NADH  (cytosol)
   Genes: ECW_m3393

2. glutarate-semialdehyde:NAD+ oxidoreductase, EC 1.2.1.20
   H2O + NAD+ + 5-Oxopentanoate ⇌ Glutarate + 2 H+ + NADH  (cytosol)
   Genes: ECW_m0678

3. glutaryl-CoA synthetase, EC 6.2.1.6
   ATP + CoA + Glutarate → ADP + Glutaryl-CoA + Phosphate  (cytosol)
   Genes: ECW_m0783